One subsystem of 490.259 (emmamglass/ProbioticsAndWomensHealth), a genome-scale metabolic model of Neisseria sicca: 12 reactions and 20 genes.
The model file names no subsystems; reactions are grouped by the subsystem or pathway that their identifiers have in BiGG, VMH, KEGG or MetaCyc, so a group may be only a fragment of its pathway.
The model names genes by KEGG entries, such as nsi:A6J88_13680. These are probably homologs, not this organism's own genes.

- L-Malate <-> Fumarate + H2O in the cytosol. Fumarate Hydratase (EC 4.2.1.2), encoded by nsi:A6J88_13680 or nsi:A6J88_07595 or ccv:CCV52592_0433.
- Q + Succinate <-> QH2 + Fumarate in the cytosol. Complex_II (EC 1.3.5.1), encoded by nsi:A6J88_12605 or nsi:A6J88_12600 or nmj:NM96_06975 or rox:BV494_22190 or nsi:A6J88_12595 or lhk:LHK_02418 or caba:SBC2_75270.
- ATP + CoA + Succinate <-> ADP + Phosphate + Succinyl-CoA in the cytosol. Succinate Thiokinase (EC 6.2.1.5), encoded by nsi:A6J88_12555 or nsi:A6J88_12550.
- Dihydrolipoamide-E + Succinyl-CoA <-> S-Succinyldihydrolipoamide-E + CoA in the cytosol. 2-oxoacid dehydrogenase family protein (EC 2.3.1.61), encoded by nsi:A6J88_12575.
- Enzyme N6-(lipoyl)lysine + 3-Carboxy-1-hydroxypropyl-ThPP <-> S-Succinyldihydrolipoamide-E + TPP in the cytosol. 2-oxoglutarate dehydrogenase E1 component, putative / oxoglutarate decarboxylase, putative / alpha-ketoglutaric dehydrogenase, putative (EC 1.2.4.2), encoded by nsi:A6J88_12580.
- 2-Oxoglutarate + TPP + H+ -> CO2 + 3-Carboxy-1-hydroxypropyl-ThPP in the cytosol. 2-Oxoglutarate Dehydrogenase E1 Component, Putative / Oxoglutarate Decarboxylase, Putative / Alpha-Ketoglutaric Dehydrogenase, Putative (EC 1.2.4.2), encoded by nsi:A6J88_12580.
- NAD + L-Malate <-> Oxaloacetate + NADH + H+ in the cytosol. Malate Dehydrogenase (Nad) (EC 1.1.1.299, 1.1.1.37), encoded by nmj:NM96_05755.
- H2O + Acetyl-CoA + Oxaloacetate -> Citrate + CoA + H+ in the cytosol. Citrate Synthase (EC 2.3.3.1, 2.3.3.16, 2.3.3.3), encoded by nsi:A6J88_12585 or vtu:IX91_24070.
- Citrate <-> H2O + cis-Aconitate in the cytosol. Aconitate Hydratase (EC 4.2.1.3, 4.2.1.4), encoded by nmj:NM96_01525 or rce:RC1_3363.
- cis-Aconitate + H2O <-> Isocitrate in the cytosol. Aconitate Hydratase, Cytoplasmic, Putative / Citrate Hydro-Lyase/Aconitase, Putative (EC 4.2.1.3), encoded by nmj:NM96_01525 or rce:RC1_3363.
- NADP + Isocitrate <-> NADPH + H+ + Oxalosuccinate in the cytosol. Isocitrate:Nadp+ Oxidoreductase (EC 1.1.1.42), encoded by nmj:NM96_01290.
- Oxalosuccinate + H+ -> CO2 + 2-Oxoglutarate in the cytosol. IDH (ambiguous) (EC 1.1.1.42, 4.1.1.-), encoded by nmj:NM96_01290.

Genes: nsi:A6J88_12580, nsi:A6J88_13680, nsi:A6J88_07595, ccv:CCV52592_0433, nsi:A6J88_12555, nsi:A6J88_12550, nmj:NM96_05755, nsi:A6J88_12575, nsi:A6J88_12585, vtu:IX91_24070, nmj:NM96_01525, rce:RC1_3363, nsi:A6J88_12605, nsi:A6J88_12600, nmj:NM96_06975, rox:BV494_22190, nsi:A6J88_12595, lhk:LHK_02418, caba:SBC2_75270, nmj:NM96_01290

Subsystem: Citrate cycle (TCA cycle)